AGORA2 Salmonella enterica subsp enterica serovar Enteritidis str CDC 2010K 1543: Pyrimidine catabolism
Organism: Salmonella enterica subsp enterica serovar Enteritidis str CDC 2010K 1543
12 reactions and 8 genes.

1. Cytosine Deaminase (CSND), EC 3.5.4.1
   cytosine + H2O + H+ => Ammonium + uracil  (cytosol)
   Genes: SEEE1543_RS45765

2. Pyrimidine-Nucleoside Phosphorylase (Uracil) (PYNP2r), EC 2.4.2.2, 2.4.2.3
   phosphate + Uridine <=> alpha-D-Ribose 1-phosphate + uracil  (cytosol)
   Genes: SEEE1543_RS42345

3. DUTP Diphosphatase (DUTPDP), EC 3.6.1.-, 3.6.1.23, 3.6.1.9
   dUTP + H2O => dUMP + H+ + Diphosphate  (cytosol)
   Genes: SEEE1543_RS40540

4. 5-Nucleotidase (dUMP) (NTD1), EC 3.1.3.5, 3.1.3.89
   dUMP + H2O => Deoxyuridine + phosphate  (cytosol)
   Genes: (SEEE1543_RS30845 or SEEE1543_RS24645) or SEEE1543_RS43735

5. 5-Methylcytosine aminohydrolase (MCSNAH1r), EC 3.5.4.1
   5-Methylcytosine + H2O + H+ => Ammonium + Thymine  (cytosol)
   Genes: SEEE1543_RS45765

6. Thymidine Phosphorylase (TMDPP), EC 2.4.2.2, 2.4.2.4
   phosphate + Thymidine <=> 2-Deoxy-D-ribose 1-phosphate + Thymine  (cytosol)
   Genes: SEEE1543_RS31145

7. 5-Nucleotidase (UMP) (NTD2), EC 3.1.3.5
   H2O + UMP => phosphate + Uridine  (cytosol)
   Genes: SEEE1543_RS30845 or SEEE1543_RS24645

8. 5-Nucleotidase (dCMP) (NTD3), EC 3.1.3.5, 3.1.3.89
   dCMP + H2O => Deoxycytidine + phosphate  (cytosol)
   Genes: SEEE1543_RS30845 or SEEE1543_RS24645

9. Deoxycytidine Deaminase (DCYTD), EC 3.5.4.5
   Deoxycytidine + H2O + H+ => Deoxyuridine + Ammonium  (cytosol)
   Genes: SEEE1543_RS31775

10. 5-Nucleotidase (CMP) (NTD4), EC 3.1.3.5, 3.1.3.91
   CMP + H2O => Cytidine + phosphate  (cytosol)
   Genes: SEEE1543_RS30845 or SEEE1543_RS24645

11. Cytidine Deaminase (CYTD), EC 3.5.4.5
   Cytidine + H2O + H+ => Ammonium + Uridine  (cytosol)
   Genes: SEEE1543_RS31775

12. 5-Nucleotidase (dTMP) (NTD5), EC 3.1.3.35, 3.1.3.5, 3.1.3.89
   dTMP + H2O => phosphate + Thymidine  (cytosol)
   Genes: SEEE1543_RS30845 or SEEE1543_RS24645

Genes: SEEE1543_RS45765, SEEE1543_RS31775, SEEE1543_RS40540, SEEE1543_RS30845, SEEE1543_RS24645, SEEE1543_RS43735, SEEE1543_RS42345, SEEE1543_RS31145